A KEGG organism pathway
Organism: Bradyrhizobium diazoefficiens USDA 110 (Prokaryotes > Bacteria > Alphaproteobacteria > Bradyrhizobium)
Derived from the reference map by orthology, which does not show that the pathway is active here.

Reaction sequence 1
(1) Sulfate => Adenylyl sulfate. ATP + Sulfate <=> Diphosphate + Adenylyl sulfate (R00529, EC 2.7.7.4). Catalysed by bifunctional enzyme CysN/CysC: nodQ (bll1475); sulfate adenylyltransferase subunit 2: cysD (bll1476).
(2) Adenylyl sulfate => 3'-Phosphoadenylyl sulfate. ATP + Adenylyl sulfate <=> ADP + 3'-Phosphoadenylyl sulfate (R00509, EC 2.7.1.25). Catalysed by bifunctional enzyme CysN/CysC: nodQ.
(3) 3'-Phosphoadenylyl sulfate => Sulfite. Thioredoxin + 3'-Phosphoadenylyl sulfate <=> Thioredoxin disulfide + Sulfite + Adenosine 3',5'-bisphosphate (R02021, EC 1.8.4.8). Catalysed by phosphoadenosine phosphosulfate reductase: cysH (blr1481).
(4) Sulfite => Hydrogen sulfide. Hydrogen sulfide + 3 NADP+ + 3 H2O <=> Sulfite + 3 NADPH + 3 H+ (R00858, EC 1.8.1.2). Catalysed by sulfite reductase (NADPH) flavoprotein alpha-component: bll4570; sulfite reductase (NADPH) hemoprotein beta-component: blr1479.

Further reactions
  Thiosulfate => Sulfate. Thiosulfate + 5 H2O + 8 Ferricytochrome c <=> 2 Sulfate + 8 Ferrocytochrome c + 10 H+ (R10151). Catalysed by L-cysteine S-thiosulfotransferase: soxA (bll1011), bll2732, soxA (blr3514); L-cysteine S-thiosulfotransferase: soxX (bll1014), soxX (blr3511); S-sulfosulfanyl-L-cysteine sulfohydrolase: soxB (bll1009), soxB (blr3515); sulfane dehydrogenase subunit SoxC: bll6121, soxC (blr3516); sulfur-oxidizing protein SoxY: soxY (bll1013), bll2734, soxY (blr3512), blr6197; sulfur-oxidizing protein SoxZ: soxZ (bll1012), bll2733, soxZ (blr3513); S-disulfanyl-L-cysteine oxidoreductase SoxD: bll6120, soxD (blr3517).
  Hydrogen sulfide => Sulfur. Hydrogen sulfide + 2 Ferricytochrome c <=> Sulfur + 2 Ferrocytochrome c + 2 H+ (R09499, EC 1.8.2.3). Catalysed by sulfide dehydrogenase [flavocytochrome c] flavoprotein chain: bll2735.
  Hydrogen sulfide => L-Cysteine. O-Acetyl-L-serine + Hydrogen sulfide <=> L-Cysteine + Acetate (R00897, EC 2.5.1.47). Catalysed by cysteine synthase: bll0236, cysK (bll4453), cysK (bll4682).

This pathway is Sulfur cycle - Bradyrhizobium diazoefficiens USDA 110.
KEGG pathway bja01320
Class: Pathway map

Modules complete in this genome
  Cysteine biosynthesis, serine => cysteine (M00021)
  Assimilatory sulfate reduction, sulfate => H2S (M00176)
  Sulfur oxidation, SOX system, thiosulfate => sulfate (M00595)
